# Cardiolipin Biosynthesis CL(18:1(9Z)/22:6(4Z,7Z,10Z,13Z,16Z,19Z)/22:5(7Z,10Z,13Z,16Z,19Z)/18:1(11Z)) (SMP0079449, PW080465)

Organism: Bos taurus
Category: Metabolic
Propagated by homology from PW030128

## Steps
1. NADH + Dihydroxyacetone phosphate + Hydrogen Ion => NAD + Glycerol 3-phosphate; enzyme: Glycerol-3-phosphate dehydrogenase [NAD(+)], cytoplasmic (GPD1)
2. Oleoyl-CoA + Glycerol 3-phosphate => Coenzyme A + LPA(18:1(9Z)/0:0); enzyme: Dihydroxyacetone phosphate acyltransferase (GNPAT)
3. Docosahexaenoyl-CoA + LPA(18:1(9Z)/0:0) => Coenzyme A + PA(18:1(9Z)/22:6(4Z,7Z,10Z,13Z,16Z,19Z)); enzyme: 1-acyl-sn-glycerol-3-phosphate acyltransferase delta (AGPAT4)
4. Transport: PA(18:1(9Z)/22:6(4Z,7Z,10Z,13Z,16Z,19Z)) [Mitochondrial Outer Membrane] => PA(18:1(9Z)/22:6(4Z,7Z,10Z,13Z,16Z,19Z)) [Mitochondrial Inner Membrane]
5. Cytidine triphosphate + PA(18:1(9Z)/22:6(4Z,7Z,10Z,13Z,16Z,19Z)) => CDP-DG(18:1(9Z)/22:6(4Z,7Z,10Z,13Z,16Z,19Z)) + Pyrophosphate; enzyme: Phosphatidate cytidylyltransferase 2 (CDS2); EC 2.7.7.41
6. CDP-DG(18:1(9Z)/22:6(4Z,7Z,10Z,13Z,16Z,19Z)) + Glycerol 3-phosphate => Cytidine monophosphate + PGP(18:1(9Z)/22:6(4Z,7Z,10Z,13Z,16Z,19Z)); enzyme: CDP-diacylglycerol--glycerol-3-phosphate 3-phosphatidyltransferase, mitochondrial (PGS1); EC 2.7.8.5
7. Water + PGP(18:1(9Z)/22:6(4Z,7Z,10Z,13Z,16Z,19Z)) => PG(18:1(9Z)/22:6(4Z,7Z,10Z,13Z,16Z,19Z)) + Phosphate; enzyme: Protein tyrosine phosphatase, mitochondrial 1 (PTPMT1)
8. CDP-DG(22:5(7Z,10Z,13Z,16Z,19Z)/18:1(11Z)) + PG(18:1(9Z)/22:6(4Z,7Z,10Z,13Z,16Z,19Z)) => Cytidine monophosphate + CL(18:1(9Z)/22:6(4Z,7Z,10Z,13Z,16Z,19Z)/22:5(7Z,10Z,13Z,16Z,19Z)/18:1(11Z)); enzyme: CRLS1 protein (CRLS1)

## Linked pathways
Glycolysis via Dihydroxyacetone phosphate

## Proteins
Glycerol-3-phosphate dehydrogenase [NAD(+)], cytoplasmic (GPD1, Q5EA88); Phosphatidate cytidylyltransferase 2 (CDS2, A0JNC1); Dihydroxyacetone phosphate acyltransferase (GNPAT, A4IF87); CDP-diacylglycerol--glycerol-3-phosphate 3-phosphatidyltransferase, mitochondrial (PGS1, Q2KJ28); CRLS1 protein (CRLS1, A5PJS7); Protein tyrosine phosphatase, mitochondrial 1 (PTPMT1, Q2NKZ7); 1-acyl-sn-glycerol-3-phosphate acyltransferase delta (AGPAT4, Q5E9R2)

## Metabolites
CDP-DG(18:1(9Z)/22:6(4Z,7Z,10Z,13Z,16Z,19Z)); CDP-DG(22:5(7Z,10Z,13Z,16Z,19Z)/18:1(11Z)); CL(18:1(9Z)/22:6(4Z,7Z,10Z,13Z,16Z,19Z)/22:5(7Z,10Z,13Z,16Z,19Z)/18:1(11Z)); Coenzyme A; Cytidine monophosphate; Cytidine triphosphate; Dihydroxyacetone phosphate; Docosahexaenoyl-CoA; Glycerol 3-phosphate; Hydrogen Ion; LPA(18:1(9Z)/0:0); NAD; NADH; Oleoyl-CoA; PA(18:1(9Z)/22:6(4Z,7Z,10Z,13Z,16Z,19Z)); PG(18:1(9Z)/22:6(4Z,7Z,10Z,13Z,16Z,19Z)); PGP(18:1(9Z)/22:6(4Z,7Z,10Z,13Z,16Z,19Z)); Phosphate; Pyrophosphate; Water

## Summary
Cardiolipin (CL) is an important component of the inner mitochondrial membrane where it constitutes about 20% of the total lipid composition. It is essential for the optimal function of numerous enzymes that are involved in mitochondrial energy metabolism. (Wikipedia) Cardiolipin biosynthesis occurs mainly in the mitochondria, but there also exists an alternative synthesis route for CDP-diacylglycerol that takes place in the endoplasmic reticulum. This second route may supplement this pathway. All membrane-localized enzymes are coloured dark green in the image. First, dihydroxyacetone phosphate (or glycerone phosphate) from glycolysis is used by the cytosolic enzyme glycerol-3-phosphate dehydrogenase [NAD(+)] to synthesize sn-glycerol 3-phosphate. Second, the mitochondrial outer membrane enzyme glycerol-3-phosphate acyltransferase esterifies an acyl-group to the sn-1 position of sn-glycerol 3-phosphate to form 1-acyl-sn-glycerol 3-phosphate (lysophosphatidic acid or LPA). Third, the enzyme 1-acyl-sn-glycerol-3-phosphate acyltransferase converts LPA into phosphatidic acid (PA or 1,2-diacyl-sn-glycerol 3-phosphate) by esterifying an acyl-group to the sn-2 position of the glycerol backbone. PA is then transferred to the inner mitochondrial membrane to continue cardiolipin synthesis. Fourth, magnesium-dependent phosphatidate cytidylyltransferase catalyzes the conversion of PA into CDP-diacylglycerol. Fifth, CDP-diacylglycerol--glycerol-3-phosphate 3-phosphatidyltransferase synthesizes phosphatidylglycerophosphate (PGP). Sixth, phosphatidylglycerophosphatase and protein-tyrosine phosphatase dephosphorylates PGP to form phosphatidylglycerol (PG). Last, cardiolipin synthase catalyzes the synthesis of cardiolipin by transferring a phosphatidyl group from a second CDP-diacylglycerol to PG. It requires a divalent metal cation cofactor.

## References
PMID 22409430